AGORA2 Acinetobacter baumannii ABNIH4: Purine catabolism
Organism: Acinetobacter baumannii ABNIH4
13 reactions and 12 genes.

1. 5aizc decarboxylase, EC 4.1.1.21
   5-amino-1-(5-phospho-D-ribosyl)imidazole-4-carboxylate + H+ => 5-amino-1-(5-phospho-D-ribosyl)imidazole + CO2  (cytosol)
   Genes: (ABNIH4_RS37370 and ABNIH4_RS37365) or ABNIH4_RS37365 or ABNIH4_RS37370
   MetaNetX MNXR81638

2. Adenosine Deaminase, EC 3.5.4.4
   Adenosine + H2O + H+ => Inosine + Ammonium  (cytosol)
   Genes: ABNIH4_RS35105
   Rhea 24411; KEGG R01560; MetaNetX MNXR95432

3. Purine-Nucleoside Phosphorylase (Inosine), EC 2.4.2.1, 2.4.2.15
   Inosine + phosphate <=> Hypoxanthine + alpha-D-Ribose 1-phosphate  (cytosol)
   Genes: ABNIH4_RS24545
   Rhea 27649; KEGG R01863; MetaNetX MNXR103347

4. Purine-Nucleoside Phosphorylase (Deoxyinosine), EC 2.4.2.1, 2.4.2.4
   Deoxyinosine + phosphate <=> 2-Deoxy-D-ribose 1-phosphate + Hypoxanthine  (cytosol)
   Genes: ABNIH4_RS24545
   Rhea 27753; KEGG R02748; MetaNetX MNXR103348

5. Purine-Nucleoside Phosphorylase (Deoxyadenosine), EC 2.4.2.1
   2-deoxyadenosine + phosphate <=> 2-Deoxy-D-ribose 1-phosphate + Adenine  (cytosol)
   Genes: ABNIH4_RS24545
   Rhea 27745; KEGG R02557; MetaNetX MNXR103344

6. Purine-Nucleoside Phosphorylase (Deoxyguanosine), EC 2.4.2.1, 2.4.2.4
   Deoxyguanosine + phosphate <=> 2-Deoxy-D-ribose 1-phosphate + Guanine  (cytosol)
   Genes: ABNIH4_RS24545
   Rhea 27741; KEGG R01969; MetaNetX MNXR103346

7. Guanine Deaminase, EC 3.5.4.3
   Guanine + H2O + H+ => Ammonium + Xanthine  (cytosol)
   Genes: ABNIH4_RS37415
   Rhea 14668; KEGG R01676; MetaNetX MNXR100464

8. xanthine phosphoribosyltransferase, EC 2.4.2.22, 2.4.2.8
   5-Phospho-alpha-D-ribose 1-diphosphate + Xanthine => Diphosphate + Xanthosine 5-phosphate  (cytosol)
   Genes: ABNIH4_RS37425 or ABNIH4_RS38870
   KEGG R02142; MetaNetX MNXR105243

9. Xanthine:NAD+ Oxidoreductase, EC 1.17.1.4
   H2O + NAD+ + Xanthine => H+ + NADH + Urate  (cytosol)
   Genes: ABNIH4_RS38405 and ABNIH4_RS38405 and ABNIH4_RS38410
   MetaNetX MNXR5348

10. Purine-Nucleoside Phosphorylase (Guanosine), EC 2.4.2.1, 2.4.2.15
   Guanosine + phosphate <=> Guanine + alpha-D-Ribose 1-phosphate  (cytosol)
   Genes: ABNIH4_RS24545
   Rhea 13236; KEGG R02147; MetaNetX MNXR103345

11. Allantoate amidinohydrolase, EC 3.5.3.4
   allantoate + H2O <=> (-)-Ureidoglycolate + Urea  (cytosol)
   Genes: ABNIH4_RS21760
   MetaNetX MNXR665

12. (S)(+)-Allantoin racemase
   Allantoin <=> (R)-Allantoin  (cytosol)
   Genes: ABNIH4_RS39280
   MetaNetX MNXR93803

13. 5-Nucleotidase (IMP), EC 3.1.3.5, 3.1.3.99
   H2O + IMP => Inosine + phosphate  (cytosol)
   Genes: ABNIH4_RS22010
   Rhea 27721; KEGG R01126; MetaNetX MNXR102030